# Purine metabolism - Cutibacterium acnes hdn-1
KEGG pathway pacn00230
Organism: Cutibacterium acnes hdn-1 (Prokaryotes > Bacteria > Actinomycetota > Cutibacterium)
Genes are placed on KEGG's reference pathway by orthology. The organism may not use every step.
Only part of this genome's gene assignments is listed here.
Class: Metabolism > Nucleotide metabolism

De novo purine biosynthesis, PRPP + glutamine => IMP (module M00048, complete in this genome)
(1) 5-Phospho-alpha-D-ribose 1-diphosphate + L-Glutamine => 5-Phosphoribosylamine. 5-Phosphoribosylamine + Diphosphate + L-Glutamate <=> L-Glutamine + 5-Phospho-alpha-D-ribose 1-diphosphate + H2O (R01072, EC 2.4.2.14). Catalysed by amidophosphoribosyltransferase: TIA1EST1_09730.
(2) 5-Phosphoribosylamine => 5'-Phosphoribosylglycinamide. ATP + 5-Phosphoribosylamine + Glycine <=> ADP + Orthophosphate + 5'-Phosphoribosylglycinamide (R04144, EC 6.3.4.13). Catalysed by phosphoribosylamine---glycine ligase: TIA1EST1_09840.
(3) 5'-Phosphoribosylglycinamide => 5'-Phosphoribosyl-N-formylglycinamide. 10-Formyltetrahydrofolate + 5'-Phosphoribosylglycinamide <=> Tetrahydrofolate + 5'-Phosphoribosyl-N-formylglycinamide (R04325, EC 2.1.2.2). Catalysed by phosphoribosylglycinamide formyltransferase 1: TIA1EST1_08630.
(4) 5'-Phosphoribosyl-N-formylglycinamide => 2-(Formamido)-N1-(5'-phosphoribosyl)acetamidine. ATP + 5'-Phosphoribosyl-N-formylglycinamide + L-Glutamine + H2O <=> ADP + Orthophosphate + 2-(Formamido)-N1-(5'-phosphoribosyl)acetamidine + L-Glutamate (R04463, EC 6.3.5.3). Catalysed by phosphoribosylformylglycinamidine synthase subunit PurQ / glutaminase: TIA1EST1_09810; phosphoribosylformylglycinamidine synthase subunit PurL: TIA1EST1_09760.
(5) 2-(Formamido)-N1-(5'-phosphoribosyl)acetamidine => Aminoimidazole ribotide. ATP + 2-(Formamido)-N1-(5'-phosphoribosyl)acetamidine <=> ADP + Orthophosphate + Aminoimidazole ribotide (R04208, EC 6.3.3.1). Catalysed by phosphoribosylformylglycinamidine cyclo-ligase: TIA1EST1_09725.
(6) Aminoimidazole ribotide => 5-Carboxyamino-1-(5-phospho-D-ribosyl)imidazole. ATP + Aminoimidazole ribotide + HCO3- <=> ADP + Orthophosphate + 5-Carboxyamino-1-(5-phospho-D-ribosyl)imidazole (R07404, EC 6.3.4.18). Catalysed by 5-(carboxyamino)imidazole ribonucleotide synthase: TIA1EST1_08405.
(7) 5-Carboxyamino-1-(5-phospho-D-ribosyl)imidazole <=> 1-(5-Phospho-D-ribosyl)-5-amino-4-imidazolecarboxylate (R07405, EC 5.4.99.18). Catalysed by 5-(carboxyamino)imidazole ribonucleotide mutase: TIA1EST1_08400.
(8) 1-(5-Phospho-D-ribosyl)-5-amino-4-imidazolecarboxylate <=> 1-(5'-Phosphoribosyl)-5-amino-4-(N-succinocarboxamide)-imidazole. ATP + 1-(5-Phospho-D-ribosyl)-5-amino-4-imidazolecarboxylate + L-Aspartate <=> ADP + Orthophosphate + 1-(5'-Phosphoribosyl)-5-amino-4-(N-succinocarboxamide)-imidazole (R04591, EC 6.3.2.6). Catalysed by phosphoribosylaminoimidazole-succinocarboxamide synthase: TIA1EST1_09815.
(9) 1-(5'-Phosphoribosyl)-5-amino-4-(N-succinocarboxamide)-imidazole <=> 1-(5'-Phosphoribosyl)-5-amino-4-imidazolecarboxamide. 1-(5'-Phosphoribosyl)-5-amino-4-(N-succinocarboxamide)-imidazole <=> Fumarate + 1-(5'-Phosphoribosyl)-5-amino-4-imidazolecarboxamide (R04559, EC 4.3.2.2). Catalysed by adenylosuccinate lyase: TIA1EST1_09835.
(10) 1-(5'-Phosphoribosyl)-5-amino-4-imidazolecarboxamide => 1-(5'-Phosphoribosyl)-5-formamido-4-imidazolecarboxamide. 10-Formyltetrahydrofolate + 1-(5'-Phosphoribosyl)-5-amino-4-imidazolecarboxamide <=> Tetrahydrofolate + 1-(5'-Phosphoribosyl)-5-formamido-4-imidazolecarboxamide (R04560, EC 2.1.2.3). Catalysed by phosphoribosylaminoimidazolecarboxamide formyltransferase / IMP cyclohydrolase: purH (TIA1EST1_08625).
(11) 1-(5'-Phosphoribosyl)-5-formamido-4-imidazolecarboxamide <=> IMP. IMP + H2O <=> 1-(5'-Phosphoribosyl)-5-formamido-4-imidazolecarboxamide (R01127, EC 3.5.4.10). Catalysed by phosphoribosylaminoimidazolecarboxamide formyltransferase / IMP cyclohydrolase: purH.

Guanine ribonucleotide biosynthesis, IMP => GDP,GTP (module M00050, complete in this genome)
(1) IMP => Xanthosine 5'-phosphate. IMP + NAD+ + H2O <=> Xanthosine 5'-phosphate + NADH + H+ (R01130, EC 1.1.1.205). Catalysed by IMP dehydrogenase: TIA1EST1_08720, TIA1EST1_08725.
(2) Xanthosine 5'-phosphate => GMP. ATP + Xanthosine 5'-phosphate + Ammonia <=> AMP + Diphosphate + GMP (R01230, EC 6.3.5.2). Catalysed by GMP synthase (glutamine-hydrolysing): guaA (TIA1EST1_08710). Alternatively: ATP + Xanthosine 5'-phosphate + L-Glutamine + H2O <=> AMP + Diphosphate + GMP + L-Glutamate (R01231, EC 6.3.5.2). Catalysed by GMP synthase (glutamine-hydrolysing): guaA.
(3) GMP <=> GDP. ATP + GMP <=> ADP + GDP (R00332, EC 2.7.4.8). Catalysed by guanylate kinase: TIA1EST1_05875.
(4) GDP <=> GTP. ATP + GDP <=> ADP + GTP (R00330, EC 2.7.4.6). Catalysed by nucleoside-diphosphate kinase: TIA1EST1_04105.

Adenine ribonucleotide biosynthesis, IMP => ADP,ATP (module M00049, complete in this genome)
(1) IMP => N6-(1,2-Dicarboxyethyl)-AMP. GTP + IMP + L-Aspartate <=> GDP + Orthophosphate + N6-(1,2-Dicarboxyethyl)-AMP (R01135, EC 6.3.4.4). Catalysed by adenylosuccinate synthase: TIA1EST1_09845.
(2) N6-(1,2-Dicarboxyethyl)-AMP => AMP. N6-(1,2-Dicarboxyethyl)-AMP <=> Fumarate + AMP (R01083, EC 4.3.2.2). Catalysed by adenylosuccinate lyase: TIA1EST1_09835.
(3) AMP <=> ADP. ATP + AMP <=> 2 ADP (R00127, EC 2.7.4.3). Catalysed by adenylate kinase: TIA1EST1_09020.
(4) ADP <=> ATP. ATP + NDP <=> ADP + Nucleoside triphosphate (R00331, EC 2.7.4.6). Catalysed by nucleoside-diphosphate kinase: TIA1EST1_04105.

Deoxyribonucleotide biosynthesis, ADP/GDP/CDP/UDP => dATP/dGTP/dCTP/dUTP (module M00053, complete in this genome)
(1) ADP => dADP. dADP + Thioredoxin disulfide + H2O <=> Thioredoxin + ADP (R02017, EC 1.17.4.1). Catalysed by ribonucleoside-diphosphate reductase alpha chain: TIA1EST1_05040, TIA1EST1_10375; ribonucleoside-diphosphate reductase beta chain: TIA1EST1_10380.
(2) dADP <=> dATP. ATP + dADP <=> ADP + dATP (R01137, EC 2.7.4.6). Catalysed by nucleoside-diphosphate kinase: TIA1EST1_04105.
(3) New starting compound: GDP => dGDP. dGDP + Thioredoxin disulfide + H2O <=> GDP + Thioredoxin (R02019, EC 1.17.4.1). Catalysed by ribonucleoside-diphosphate reductase alpha chain: TIA1EST1_05040, TIA1EST1_10375; ribonucleoside-diphosphate reductase beta chain: TIA1EST1_10380.
(4) dGDP <=> dGTP. ATP + dGDP <=> ADP + dGTP (R01857, EC 2.7.4.6). Catalysed by nucleoside-diphosphate kinase: TIA1EST1_04105.
(5) New starting compound: CDP => dCDP. dCDP + Thioredoxin disulfide + H2O <=> Thioredoxin + CDP (R02024, EC 1.17.4.1). Catalysed by ribonucleoside-diphosphate reductase alpha chain: TIA1EST1_05040, TIA1EST1_10375; ribonucleoside-diphosphate reductase beta chain: TIA1EST1_10380.
(6) dCDP => dCTP. ATP + dCDP <=> ADP + dCTP (R02326, EC 2.7.4.6). Catalysed by nucleoside-diphosphate kinase: TIA1EST1_04105.
(7) New starting compound: UDP => dUDP. dUDP + Thioredoxin disulfide + H2O <=> Thioredoxin + UDP (R02018, EC 1.17.4.1). Catalysed by ribonucleoside-diphosphate reductase alpha chain: TIA1EST1_05040, TIA1EST1_10375; ribonucleoside-diphosphate reductase beta chain: TIA1EST1_10380.
(8) dUDP => dUTP. ATP + dUDP <=> ADP + dUTP (R02331, EC 2.7.4.6). Catalysed by nucleoside-diphosphate kinase: TIA1EST1_04105.

Adenine ribonucleotide degradation, AMP => Urate (module M00958, partly present)
(1) AMP => IMP. Reaction R00181.
(2) IMP => Inosine. IMP + H2O <=> Inosine + Orthophosphate (R01126, EC 3.1.3.5). Catalysed by 5'-nucleotidase: TIA1EST1_09635.
(3) From the substrate of step 1: AMP => Adenosine. AMP + H2O <=> Adenosine + Orthophosphate (R00183, EC 3.1.3.5). Catalysed by 5'-nucleotidase: TIA1EST1_09635.
(4) Adenosine => Inosine. Adenosine + H2O <=> Inosine + Ammonia (R01560, EC 3.5.4.4). Catalysed by adenosine deaminase: TIA1EST1_11210; purine-nucleoside/S-methyl-5'-thioadenosine phosphorylase / adenosine deaminase: TIA1EST1_03850.
(5) Inosine <=> Hypoxanthine. Inosine + Orthophosphate <=> Hypoxanthine + alpha-D-Ribose 1-phosphate (R01863, EC 2.4.2.1). Catalysed by purine-nucleoside phosphorylase: TIA1EST1_08500; purine-nucleoside/S-methyl-5'-thioadenosine phosphorylase / adenosine deaminase: TIA1EST1_03850.
(6) Hypoxanthine => Xanthine. Reaction R01768 or R01769.
(7) Xanthine => Urate. Reaction R02103 or R02107.

Guanine ribonucleotide degradation, GMP => Urate (module M00959, partly present)
(1) GMP => Guanosine. GMP + H2O <=> Guanosine + Orthophosphate (R01227, EC 3.1.3.5). Catalysed by 5'-nucleotidase: TIA1EST1_09635.
(2) Guanosine <=> Guanine. Guanosine + Orthophosphate <=> Guanine + alpha-D-Ribose 1-phosphate (R02147, EC 2.4.2.1). Catalysed by purine-nucleoside phosphorylase: TIA1EST1_08500; purine-nucleoside/S-methyl-5'-thioadenosine phosphorylase / adenosine deaminase: TIA1EST1_03850.
(3) Guanine => Xanthine. Reaction R01676.
(4) Xanthine => Urate. Reaction R02103 or R02107.

Further reactions
- D-Ribose 5-phosphate => 5-Phospho-alpha-D-ribose 1-diphosphate. ATP + D-Ribose 5-phosphate <=> AMP + 5-Phospho-alpha-D-ribose 1-diphosphate (R01049, EC 2.7.6.1). Catalysed by ribose-phosphate pyrophosphokinase: TIA1EST1_02670.
- 1-(5'-Phosphoribosyl)-5-amino-4-imidazolecarboxamide <=> 5-Amino-4-imidazolecarboxyamide. 1-(5'-Phosphoribosyl)-5-amino-4-imidazolecarboxamide + Diphosphate <=> 5-Amino-4-imidazolecarboxyamide + 5-Phospho-alpha-D-ribose 1-diphosphate (R04378, EC 2.4.2.7). Catalysed by adenine phosphoribosyltransferase: TIA1EST1_05740.
- Hypoxanthine => IMP. IMP + Diphosphate <=> Hypoxanthine + 5-Phospho-alpha-D-ribose 1-diphosphate (R01132, EC 2.4.2.8). Catalysed by hypoxanthine phosphoribosyltransferase: TIA1EST1_01325.
- Adenine <=> Deoxyadenosine. Deoxyadenosine + Orthophosphate <=> Adenine + 2-Deoxy-D-ribose 1-phosphate (R02557, EC 2.4.2.1). Catalysed by purine-nucleoside phosphorylase: TIA1EST1_08500.
- dAMP <=> dADP. ATP + dAMP <=> ADP + dADP (R01547, EC 2.7.4.3). Catalysed by adenylate kinase: TIA1EST1_09020.
- dAMP <=> Deoxyadenosine. dAMP + H2O <=> Deoxyadenosine + Orthophosphate (R02088, EC 3.1.3.5). Catalysed by 5'-nucleotidase: TIA1EST1_09635.
- Deoxyadenosine => Deoxyinosine. Deoxyadenosine + H2O <=> Deoxyinosine + Ammonia (R02556, EC 3.5.4.4). Catalysed by adenosine deaminase: TIA1EST1_11210.
- Deoxyinosine <=> Hypoxanthine. Deoxyinosine + Orthophosphate <=> Hypoxanthine + 2-Deoxy-D-ribose 1-phosphate (R02748, EC 2.4.2.1). Catalysed by purine-nucleoside phosphorylase: TIA1EST1_08500.
- AMP <=> Adenine. AMP + Diphosphate <=> Adenine + 5-Phospho-alpha-D-ribose 1-diphosphate (R00190, EC 2.4.2.7). Catalysed by adenine phosphoribosyltransferase: TIA1EST1_05740.
- Inosine => Hypoxanthine. Inosine + H2O <=> Hypoxanthine + D-Ribose (R01770, EC 3.2.2.1). Catalysed by purine nucleosidase: TIA1EST1_10165.
- Adenosine => Adenine. Adenosine + H2O <=> Adenine + D-Ribose (R01245, EC 3.2.2.1). Catalysed by purine nucleosidase: TIA1EST1_10165.
- Adenosine <=> Adenine. Adenosine + Orthophosphate <=> Adenine + alpha-D-Ribose 1-phosphate (R01561, EC 2.4.2.1). Catalysed by purine-nucleoside phosphorylase: TIA1EST1_08500; purine-nucleoside/S-methyl-5'-thioadenosine phosphorylase / adenosine deaminase: TIA1EST1_03850.
- Xanthine => Xanthosine 5'-phosphate. Xanthosine 5'-phosphate + Diphosphate <=> Xanthine + 5-Phospho-alpha-D-ribose 1-diphosphate (R02142, EC 2.4.2.8). Catalysed by hypoxanthine phosphoribosyltransferase: TIA1EST1_01325.
- Xanthosine 5'-phosphate => Xanthosine. Xanthosine 5'-phosphate + H2O <=> Xanthosine + Orthophosphate (R02719, EC 3.1.3.5). Catalysed by 5'-nucleotidase: TIA1EST1_09635.
- Xanthosine => Xanthine. Xanthosine + H2O <=> Xanthine + D-Ribose (R02143, EC 3.2.2.1). Catalysed by purine nucleosidase: TIA1EST1_10165.
- Xanthosine <=> Xanthine. Xanthosine + Orthophosphate <=> Xanthine + alpha-D-Ribose 1-phosphate (R02297, EC 2.4.2.1). Catalysed by purine-nucleoside phosphorylase: TIA1EST1_08500.
- Carbamoyl phosphate => HCO3- + Ammonia. ATP + Ammonia + HCO3- <=> ADP + Carbamoyl phosphate + H2O (R00150, EC 2.7.2.2). Catalysed by carbamate kinase: TIA1EST1_02975.
- ADP => P1,P4-Bis(5'-adenosyl)tetraphosphate. ADP + ATP <=> Orthophosphate + P1,P4-Bis(5'-adenosyl)tetraphosphate (R00126, EC 2.7.7.53). Catalysed by ATP adenylyltransferase: TIA1EST1_05310.
- ATP => dATP. ATP + Formate <=> dATP + CO2 + H2O (R11634, EC 1.1.98.6). Catalysed by ribonucleoside-triphosphate reductase (formate): TIA1EST1_10470.
- GMP => IMP. IMP + Ammonia + NADP+ <=> GMP + NADPH + H+ (R01134, EC 1.7.1.7). Catalysed by GMP reductase: TIA1EST1_03575.
- Guanosine => Guanine. Guanosine + H2O <=> Guanine + D-Ribose (R01677, EC 3.2.2.1). Catalysed by purine nucleosidase: TIA1EST1_10165.
- Guanine => GMP. GMP + Diphosphate <=> Guanine + 5-Phospho-alpha-D-ribose 1-diphosphate (R01229, EC 2.4.2.8). Catalysed by hypoxanthine phosphoribosyltransferase: TIA1EST1_01325.
- dGTP => dGMP. dGTP + H2O <=> dGMP + Diphosphate (R01855, EC 3.6.1.-). Catalysed by XTP/dITP diphosphohydrolase: TIA1EST1_08250.
- dGMP <=> Deoxyguanosine. dGMP + H2O <=> Deoxyguanosine + Orthophosphate (R01968, EC 3.1.3.5). Catalysed by 5'-nucleotidase: TIA1EST1_09635.
- dGMP <=> dGDP. ATP + dGMP <=> ADP + dGDP (R02090, EC 2.7.4.8). Catalysed by guanylate kinase: TIA1EST1_05875.
- N6-Succino-2-amino-2'-deoxyadenylate => dZMP. N6-Succino-2-amino-2'-deoxyadenylate <=> dZMP + Fumarate (R12851, EC 4.3.2.2). Catalysed by adenylosuccinate lyase: TIA1EST1_09835.
- dZMP => dZDP. dZMP + ATP <=> dZDP + ADP (R12852, EC 2.7.4.8). Catalysed by guanylate kinase: TIA1EST1_05875.
- dZDP => dZTP. dZDP + ATP <=> dZTP + ADP (R12853, EC 2.7.4.6). Catalysed by nucleoside-diphosphate kinase: TIA1EST1_04105.
- Deoxyguanosine <=> Guanine. Deoxyguanosine + Orthophosphate <=> Guanine + 2-Deoxy-D-ribose 1-phosphate (R01969, EC 2.4.2.1). Catalysed by purine-nucleoside phosphorylase: TIA1EST1_08500.
- dGTP => Deoxyguanosine. dGTP + H2O <=> Deoxyguanosine + Triphosphate (R01856, EC 3.1.5.1). Catalysed by dGTPase: TIA1EST1_04690.
- GTP => Guanosine 3'-diphosphate 5'-triphosphate. ATP + GTP <=> AMP + Guanosine 3'-diphosphate 5'-triphosphate (R00429, EC 2.7.6.5). Catalysed by GTP diphosphokinase / guanosine-3',5'-bis(diphosphate) 3'-diphosphatase: TIA1EST1_05750.
- Guanosine 3'-diphosphate 5'-triphosphate <=> Guanosine 3',5'-bis(diphosphate). Guanosine 3'-diphosphate 5'-triphosphate + H2O <=> Guanosine 3',5'-bis(diphosphate) + Orthophosphate (R03409, EC 3.6.1.11, 3.6.1.40). Catalysed by exopolyphosphatase / guanosine-5'-triphosphate,3'-diphosphate pyrophosphatase: TIA1EST1_02760.
- Guanosine 3',5'-bis(diphosphate) <=> GDP. Guanosine 3',5'-bis(diphosphate) + H2O <=> GDP + Diphosphate (R00336, EC 3.1.7.2). Catalysed by GTP diphosphokinase / guanosine-3',5'-bis(diphosphate) 3'-diphosphatase: TIA1EST1_05750.
- GTP => dGTP. GTP + Formate <=> dGTP + CO2 + H2O (R11633, EC 1.1.98.6). Catalysed by ribonucleoside-triphosphate reductase (formate): TIA1EST1_10470.
- IDP <=> ITP. ATP + IDP <=> ADP + ITP (R00722, EC 2.7.4.6). Catalysed by nucleoside-diphosphate kinase: TIA1EST1_04105.
- ITP => IMP. ITP + H2O <=> IMP + Diphosphate (R00720, EC 3.6.1.66). Catalysed by XTP/dITP diphosphohydrolase: TIA1EST1_08250.
- alpha-D-Ribose 1-phosphate <=> D-Ribose 5-phosphate (R01057, EC 5.4.2.2). Catalysed by phosphoglucomutase: TIA1EST1_05445.
- XTP => Xanthosine 5'-phosphate. XTP + H2O <=> Xanthosine 5'-phosphate + Diphosphate (R02720, EC 3.6.1.66). Catalysed by XTP/dITP diphosphohydrolase: TIA1EST1_08250.
- dIDP <=> dITP. ATP + dIDP <=> ADP + dITP (R03530, EC 2.7.4.6). Catalysed by nucleoside-diphosphate kinase: TIA1EST1_04105.
- dITP => 2'-Deoxyinosine 5'-phosphate. dITP + H2O <=> 2'-Deoxyinosine 5'-phosphate + Diphosphate (R03531, EC 3.6.1.66). Catalysed by XTP/dITP diphosphohydrolase: TIA1EST1_08250.
- 2',3'-Cyclic AMP => 3'-AMP. 2',3'-Cyclic AMP + H2O <=> 3'-AMP (R03537, EC 3.1.4.16). Catalysed by 2',3'-cyclic-nucleotide 2'-phosphodiesterase / 3'-nucleotidase: TIA1EST1_09200.
- 3'-AMP => Adenosine. 3'-AMP + H2O <=> Adenosine + Orthophosphate (R01562, EC 3.1.3.6). Catalysed by 2',3'-cyclic-nucleotide 2'-phosphodiesterase / 3'-nucleotidase: TIA1EST1_09200.
- 2',3'-Cyclic GMP => Guanosine 3'-phosphate. 2',3'-Cyclic GMP + H2O <=> Guanosine 3'-phosphate (R05135, EC 3.1.4.16). Catalysed by 2',3'-cyclic-nucleotide 2'-phosphodiesterase / 3'-nucleotidase: TIA1EST1_09200.
- Guanosine 3'-phosphate => Guanosine. Guanosine 3'-phosphate + H2O <=> Guanosine + Orthophosphate (R02148, EC 3.1.3.6). Catalysed by 2',3'-cyclic-nucleotide 2'-phosphodiesterase / 3'-nucleotidase: TIA1EST1_09200.
- Adenylyl sulfate => P1,P4-Bis(5'-adenosyl)tetraphosphate. Adenylyl sulfate + ATP <=> Sulfate + P1,P4-Bis(5'-adenosyl)tetraphosphate (R01618, EC 2.7.7.53). Catalysed by ATP adenylyltransferase: TIA1EST1_05310.

Modules complete in this genome
- De novo purine biosynthesis, PRPP + glutamine => IMP (M00048)
- Adenine ribonucleotide biosynthesis, IMP => ADP,ATP (M00049)
- Guanine ribonucleotide biosynthesis, IMP => GDP,GTP (M00050)
- Deoxyribonucleotide biosynthesis, ADP/GDP/CDP/UDP => dATP/dGTP/dCTP/dUTP (M00053)
- PRPP biosynthesis, ribose-5P => PRPP (M00005)
